Gluconeogenesis in Homo sapiens
Subsystem of S1SBMLmodel (Benjamin-Reyes-S/MitoCore-curation-workflow), a genome-scale metabolic model of Homo sapiens. It holds 3 reactions and 4 genes.

- H2O + D-Glucose 6-phosphate → Orthophosphate + D-Glucose in the cytosol. G6PPer alpha-D-Glucose 6-phosphate + H2O --> alpha-D-Glucose + Orthophosphate (EC 3.1.3.9), encoded by G6PC1. Closed in the default model.
- H2O + D-Fructose 1,6-bisphosphate → Orthophosphate + D-Fructose 6-phosphate in the cytosol. FBP beta-D-Fructose 1,6-bisphosphate + H2O --> beta-D-Fructose 6-phosphate + Orthophosphate (EC 3.1.3.11), encoded by FBP1 or FBP2. Closed in the default model.
- Oxaloacetate + GTP → CO2 + Phosphoenolpyruvate + GDP in the cytosol. PEPCK GTP + oxaloacetate --> GDP + phosphoenolpyruvate + CO2 (EC 4.1.1.32), encoded by PCK1.